Inositol phosphate metabolism in Aeromonas veronii (metagenomic species pangenome msp_0368c)
Subsystem of Gut microbiome atlas model msp_0368c, a genome-scale metabolic model of Aeromonas veronii (metagenomic species pangenome msp_0368c). It holds 6 reactions.
The model file names no subsystems; reactions are grouped by the subsystem or pathway that their identifiers have in BiGG, VMH, KEGG or MetaCyc, so a group may be only a fragment of its pathway.

- H2O + Inositol 4-phosphate → Phosphate + H+ + L-Inositol in the cytosol. myo-Inositol 4-phosphate phosphahydrolase (EC 3.1.3.25), no gene assigned.
- 2-Inosose → H2O + DKDI in the cytosol. 2,4,6/3,5-Pentahydroxycyclohexanone hydro-lyase (EC 4.2.1.44), no gene assigned.
- H2O + Phytate → Phosphate + H+ + Inositol 1,2,4,5,6-pentakisphosphate in the cytosol. myo-Inositol-hexakisphosphate 3-phosphohydrolase (EC 3.1.3.8, 3.1.3.62), no gene assigned.
- H2O + Inositol 1,3,4,5-tetrakisphosphate → Phosphate + H+ + Ins(1,4,5)P3 in the cytosol. D-myo-Inositol 1,3,4,5-tetrakisphosphate 3-phosphohydrolase (EC 3.1.3.62), no gene assigned.
- H2O + 1-Phosphatidyl-myo-inositol → Inositol 1-phosphate + 1,2-Diacyl-sn-glycerol in the cytosol. 1-Phosphatidyl-D-myo-inositol inositolphosphohydrolase (EC 3.1.4.3, 4.6.1.13), no gene assigned.
- H2O + Inositol 1-phosphate → Phosphate + H+ + L-Inositol in the cytosol. myo-Inositol 1-phosphate phosphahydrolase (EC 3.1.3.25), no gene assigned.